Fructose and mannose metabolism in Lentilactobacillus parafarraginis DSM 18390 = JCM 14109
Subsystem of Lactobacillus parafarraginis DSM 18390 = JCM 14109 (Tjmoutinho/Lactobacillus), a genome-scale metabolic model of Lentilactobacillus parafarraginis DSM 18390 = JCM 14109. It holds 5 reactions and 9 genes.
The model file names no subsystems; reactions are grouped by the subsystem or pathway that their identifiers have in BiGG, VMH, KEGG or MetaCyc, so a group may be only a fragment of its pathway.

reaction | equation | compartment | EC | gene rule | PMID
rxn00780_c: ATP:D-glyceraldehyde 3-phosphotransferase | ATP + D-Glyceraldehyde <=> ADP + H+ + Glyceraldehyde3-phosphate | cytosol | 2.7.1.28 | 1423786_._3_._peg_._1855 | -
rxn00634_c: D-Glucitol:NAD+ 2-oxidoreductase | NAD + Sorbitol <=> NADH + H+ + D-Fructose | cytosol | 1.1.1.124, 1.1.1.138, 1.1.1.14 | 1423786_._3_._peg_._2501 or 1423786_._3_._peg_._2507 or 1423786_._3_._peg_._3743 | -
rxn00627_c: ATP:D-fructose 1-phosphotransferase | ATP + D-Fructose <=> ADP + H+ + D-fructose-1-phosphate | cytosol | 2.7.1.3 | 1423786_._3_._peg_._3380 | -
rxn01492_c: ATP:D-fructose-1-phosphate 6-phosphotransferase | ATP + D-fructose-1-phosphate <=> ADP + H+ + D-fructose-1,6-bisphosphate | cytosol | 2.7.1.56 | 1423786_._3_._peg_._2614 | -
rxn01621_c: L-Rhamnulose-1-phosphate lactaldehyde-lyase | L-Rhamnulose 1-phosphate <=> Glycerone-phosphate + L-Lactaldehyde | cytosol | 4.1.2.19 | 1423786_._3_._peg_._2657 or 1423786_._3_._peg_._3332 or 1423786_._3_._peg_._3333 | -